P. pastoris model iMT1026 v3 (27410/group-assignment-2021-group-8-malonic-acid-in-k-phaffii): Biomass composition
Organism: Komagataella phaffii GS115
16 reactions.

- 0.5066 Phosphatidylcholine, yeast-specific + 0.0246 Phosphatidate, yeast-specific + 0.0645 phosphatidylserine, yeast-specific + 0.0617 phosphatidyl-1D-myo-inositol, yeast-specific + 0.3287 phosphatidylethanolamine, yeast-specific + 0.0138 Cardiolipin, yeast-specific => PHOSPHOLIPID in the cytosol. Phospholipid composition (mmol/mmol), no gene assigned.
- 0.7272 L-Glutamine + 0.7272 L-Glutamate + 0.0749 L-Methionine + 0.6103 L-Serine + 0.8071 L-Alanine + 0.4495 L-Aspartate + 0.5811 Glycine + 0.4495 L-Asparagine + 0.4967 L-Arginine + 0.097 L-Tryptophan + 0.2932 L-Phenylalanine + 0.6166 L-Lysine + 0.2054 L-Tyrosine + 0.6189 L-Threonine + 0.032 L-Cysteine + 0.6606 L-Leucine + 0.1909 L-Histidine + 0.5404 L-Valine + 0.4063 L-Proline + 0.4094 L-Isoleucine => Protein in the cytosol. Aminoacid composition (mmol/g) - Glycerol, no gene assigned.
- 71.98 H2O + 71.98 ATP + 0.062 Lipids + 0.37 Protein + 0.369 Carbohydrates + 0.066 RNA + 0.0013 DNA + Cofactors and small molecules => 71.98 H+ + 71.98 Phosphate + 71.98 ADP + Biomass in the cytosol. Biomass composition (g/g), no gene assigned. Closed in the default model.
- 104.7 H2O + 104.7 ATP + 0.088 Lipids + 0.349 Protein + 0.359 Carbohydrates + 0.05 RNA + 0.001 DNA + Cofactors and small molecules => 104.7 H+ + 104.7 Phosphate + 104.7 ADP + Biomass in the cytosol. Biomass composition 80:20 (g/g), no gene assigned. Closed in the default model.
- 125.65 H2O + 94.71 ATP + 0.065 Lipids + 0.378 Protein + 0.304 Carbohydrates + 0.053 RNA + 0.0015 DNA + Cofactors and small molecules => 94.71 H+ + 94.71 Phosphate + 94.71 ADP + Biomass in the cytosol. Biomass composition 60:40 (g/g), no gene assigned. Closed in the default model.
- 21.067 H2O + 125.65 ATP + 0.073 Lipids + 0.427 Protein + 0.291 Carbohydrates + 0.045 RNA + 0.0029 DNA + Cofactors and small molecules => 125.65 H+ + 125.65 Phosphate + 125.65 ADP + Biomass in the cytosol. Biomass composition 40:60 (g/g), no gene assigned. Closed in the default model.
- 69.79 H2O + 69.79 ATP + 0.016 Lipids + 0.385 Protein + 0.388 Carbohydrates + 0.069 RNA + 0.0013 DNA + Cofactors and small molecules => 69.79 H+ + 69.79 Phosphate + 69.79 ADP + Biomass in the cytosol. Biomass composition 80:20 (g/g), no gene assigned. Closed in the default model.
- 90.8 H2O + 90.8 ATP + 0.019 Lipids + 0.421 Protein + 0.371 Carbohydrates + 0.063 RNA + 0.0017 DNA + Cofactors and small molecules => 90.8 H+ + 90.8 Phosphate + 90.8 ADP + Biomass in the cytosol. Biomass composition 60:40 (g/g), no gene assigned. Closed in the default model.
- 89.69 H2O + 89.69 ATP + 0.057 Lipids + 0.368 Protein + 0.33 Carbohydrates + 0.065 RNA + 0.0019 DNA + Cofactors and small molecules => 89.69 H+ + 89.69 Phosphate + 89.69 ADP + Biomass in the cytosol. Biomass composition 40:60 (g/g), no gene assigned. Closed in the default model.
- 70.66 H2O + 70.66 ATP + 0.0248 Lipids + 0.4097 Protein + 0.3589 Carbohydrates + 0.0737 RNA + 0.0019 DNA + Cofactors and small molecules => 70.66 H+ + 70.66 Phosphate + 70.66 ADP + Biomass in the cytosol. Biomass composition (g/g)- Glycerol, no gene assigned.
- 166.771 H2O + 166.771 ATP + 0.0197 Lipids + 0.5023 Protein + 0.2724 Carbohydrates + 0.0649 RNA + 0.0018 DNA + Cofactors and small molecules => 166.771 H+ + 166.771 Phosphate + 166.771 ADP + Biomass in the cytosol. Biomass composition (g/g)- Methanol, no gene assigned. Closed in the default model.
- 0.0156 episterol + 0.9261 Ergosterol + 0.0156 fecosterol + 0.0048 Lanosterol + 0.0377 zymosterol => Sterols in the cytosol. Sterol composition (mmol/mmol)- Glycerol, no gene assigned.
- 0.2312 Phosphatidylcholine, yeast-specific + 0.0156 Phosphatidate, yeast-specific + 1.0022 Average fatty acid + 0.0619 phosphatidylserine, yeast-specific + 0.0564 phosphatidyl-1D-myo-inositol, yeast-specific + 0.1679 phosphatidylethanolamine, yeast-specific + 0.0199 Cardiolipin, yeast-specific + 0.4771 Sterols + 0.0874 Average glyceride + 0.0349 Sphingolipids => Lipids in the cytosol. Lipid composition (mmol/g)- Glycerol, no gene assigned.
- 0.1909 Phosphatidylcholine, yeast-specific + 0.0043 Phosphatidate, yeast-specific + 1.6317 Average fatty acid + 0.0556 phosphatidylserine, yeast-specific + 0.0507 phosphatidyl-1D-myo-inositol, yeast-specific + 0.1329 phosphatidylethanolamine, yeast-specific + 0.0183 Cardiolipin, yeast-specific + 0.4026 Sterols + 4e-06 Average glyceride + 0.0349 Sphingolipids => Lipids in the cytosol. Lipid composition (mmol/g)- Methanol, no gene assigned. Closed in the default model.
- 0.6083 L-Glutamine + 0.6083 L-Glutamate + 0.0892 L-Methionine + 0.5668 L-Serine + 0.7674 L-Alanine + 0.5356 L-Aspartate + 0.6344 Glycine + 0.5356 L-Asparagine + 0.5053 L-Arginine + 0.081 L-Tryptophan + 0.3099 L-Phenylalanine + 0.6194 L-Lysine + 0.2376 L-Tyrosine + 0.5692 L-Threonine + 0.0357 L-Cysteine + 0.6906 L-Leucine + 0.2242 L-Histidine + 0.5356 L-Valine + 0.4001 L-Proline + 0.4333 L-Isoleucine => Protein in the cytosol. Aminoacid composition (mmol/g) - Methanol, no gene assigned. Closed in the default model.
- 0.0306 episterol + 0.8931 Ergosterol + 0.0183 fecosterol + 0.0201 Lanosterol + 0.0376 zymosterol => Sterols in the cytosol. Sterol composition (mmol/mmol)- Methanol, no gene assigned. Closed in the default model.